# Cyanoamino acid metabolism - Xenorhabdus bovienii SS-2004
KEGG pathway xbo00460
Organism: Xenorhabdus bovienii SS-2004 (Prokaryotes > Bacteria > Enterobacteria > Xenorhabdus)
Derived from the reference map by orthology, which does not show that the pathway is active here.
Class: Metabolism > Metabolism of other amino acids

[Reactions]
L-Aspartate => L-Asparagine. ATP + L-Aspartate + Ammonia <=> AMP + Diphosphate + L-Asparagine (R00483, EC 6.3.1.1). Catalysed by aspartate--ammonia ligase: asnA (XBJ1_0034).
L-Asparagine => L-Aspartate. L-Asparagine + H2O <=> L-Aspartate + Ammonia (R00485, EC 3.5.1.1). Catalysed by L-asparaginase: ansA (XBJ1_2448), ansB (XBJ1_0818).
3-Cyano-L-alanine => gamma-Glutamyl-beta-cyanoalanine. 3-Cyano-L-alanine + L-Glutamate <=> gamma-Glutamyl-beta-cyanoalanine + H2O (R03970, EC 2.3.2.2). Catalysed by gamma-glutamyltranspeptidase / glutathione hydrolase: ggt (XBJ1_1684).
3-Aminopropiononitrile => gamma-Glutamyl-beta-aminopropiononitrile. 3-Aminopropiononitrile + L-Glutamate <=> gamma-Glutamyl-beta-aminopropiononitrile + H2O (R03971, EC 2.3.2.2). Catalysed by gamma-glutamyltranspeptidase / glutathione hydrolase: ggt.
Glycine <=> L-Serine. 5,10-Methylenetetrahydrofolate + Glycine + H2O <=> Tetrahydrofolate + L-Serine (R00945, EC 2.1.2.1). Catalysed by glycine hydroxymethyltransferase: glyA (XBJ1_3033).

[Compounds on the reference map, across all species]
Ammonia; Glycine; L-Aspartate; L-Serine; L-Phenylalanine; L-Tyrosine; L-Cysteine; L-Asparagine; L-Valine; Glutamate; L-Isoleucine; Formamide; Mandelonitrile; Prunasin; Hydrogen cyanide; Alanine; Linamarin; 3-Cyano-L-alanine; Acetone cyanohydrin; N-Hydroxy-L-tyrosine; (E)-2-Methylpropanal oxime; (S)-4-Hydroxymandelonitrile; (E)-4-Hydroxyphenylacetaldoxime; Dhurrin; 3-Aminopropiononitrile; gamma-Glutamyl-beta-cyanoalanine; alpha-Aminopropiononitrile; gamma-Amino-gamma-cyanobutanoate; gamma-Glutamyl-beta-aminopropiononitrile; Amygdalin; Lotaustralin; N,N-Dihydroxy-L-tyrosine; Phenylacetonitrile; (Z)-Phenylacetaldehyde oxime; (2R)-2-Hydroxy-2-methylbutanenitrile; (E)-2-Methylbutanal oxime; N-Hydroxy-L-phenylalanine; (E)-Phenylacetaldoxime; N,N-Dihydroxy-L-phenylalanine; N-Hydroxy-L-isoleucine; N,N-Dihydroxy-L-isoleucine; (Z)-2-Methylbutanal oxime; N-Hydroxy-L-valine; N,N-Dihydroxy-L-valine; (Z)-2-Methylpropanal oxime

[Related pathways]
Alanine, aspartate and glutamate metabolism; Glycine, serine and threonine metabolism; Cysteine and methionine metabolism; Valine, leucine and isoleucine biosynthesis; Tyrosine metabolism; Phenylalanine metabolism; beta-Alanine metabolism; Selenocompound metabolism; D-Amino acid metabolism; Glutathione metabolism; Nitrogen metabolism
